modelSCE_PHO (edkerk/pcSecYeastSpecies): Reactions with no subsystem (part 3 of 121)
Organism: Saccharomyces cerevisiae S288C
21266 reactions and 874 genes.

462. 4-methyl-2-oxopentanoate decarboxylase
   H+ + 4-methyl-2-oxopentanoate => carbon dioxide + 3-methylbutanal  (cytoplasm)
   Genes: THI3 [YDL080C]

463. aldehyde dehydrogenase (isoamyl alcohol, NAD)
   H+ + NADH + 3-methylbutanal => NAD + isoamylol  (cytoplasm)
   Genes: ADH5 [YBR145W]

464. aldehyde dehydrogenase (isoamyl alcohol, NAD)
   H+ + NADH + 3-methylbutanal => NAD + isoamylol  (cytoplasm)
   Genes: SFA1 [YDL168W]

465. aldehyde dehydrogenase (isoamyl alcohol, NAD)
   H+ + NADH + 3-methylbutanal => NAD + isoamylol  (cytoplasm)
   Genes: ADH1 [YOL086C]

466. aldehyde dehydrogenase (isoamyl alcohol, NADP)
   H+ + NADPH + 3-methylbutanal => NADP(+) + isoamylol  (cytoplasm)
   Genes: ADH7 [YCR105W]

467. aldehyde dehydrogenase (isoamyl alcohol, NADP)
   H+ + NADPH + 3-methylbutanal => NADP(+) + isoamylol  (cytoplasm)
   Genes: ADH6 [YMR318C]

468. leucine transaminase
   L-glutamate + 4-methyl-2-oxopentanoate => 2-oxoglutarate + L-leucine  (cytoplasm)
   Genes: BAT2 [YJR148W]

469. ornithine transaminase
   2-oxoglutarate + ornithine => L-glutamate + L-glutamic 5-semialdehyde  (cytoplasm)
   Genes: CAR2 [YLR438W]

470. glutamate decarboxylase
   H+ + L-glutamate => carbon dioxide + gamma-aminobutyrate  (cytoplasm)
   Genes: GAD1 [YMR250W]

471. glutamate dehydrogenase (NAD)
   NAD + H2O + L-glutamate => H+ + NADH + ammonium + 2-oxoglutarate  (cytoplasm)
   Genes: GDH2 [YDL215C]

472. taurine dioxygenase
   2-oxoglutarate + oxygen + taurine => H+ + carbon dioxide + succinate + sulphite + aminoacetaldehyde  (cytoplasm)
   Genes: JLP1 [YLL057C]

473. tryptophan transaminase
   2-oxoglutarate + L-tryptophan => L-glutamate + indole-3-pyruvate  (cytoplasm)
   Genes: ARO8 [YGL202W]

474. indole-3-pyruvate decarboxylase
   H+ + indole-3-pyruvate => carbon dioxide + indol-3-ylacetaldehyde  (cytoplasm)
   Genes: PDC6 [YGR087C]

475. aldehyde dehydrogenase (tryptophol, NAD)
   H+ + NADH + indol-3-ylacetaldehyde => NAD + tryptophol  (cytoplasm)
   Genes: ADH5 [YBR145W]

476. aldehyde dehydrogenase (tryptophol, NAD)
   H+ + NADH + indol-3-ylacetaldehyde => NAD + tryptophol  (cytoplasm)
   Genes: SFA1 [YDL168W]

477. aldehyde dehydrogenase (tryptophol, NAD)
   H+ + NADH + indol-3-ylacetaldehyde => NAD + tryptophol  (cytoplasm)
   Genes: ADH1 [YOL086C]

478. Indole-3-acetaldehyde:NAD+ oxidoreductase
   NAD + H2O + indol-3-ylacetaldehyde => 2 H+ + NADH + indole-3-acetate  (cytoplasm)
   Genes: HFD1 [YMR110C]

479. indole-3-pyruvate decarboxylase
   H+ + indole-3-pyruvate => carbon dioxide + indol-3-ylacetaldehyde  (cytoplasm)
   Genes: PDC1 [YLR044C]

480. indole-3-pyruvate decarboxylase
   H+ + indole-3-pyruvate => carbon dioxide + indol-3-ylacetaldehyde  (cytoplasm)
   Genes: PDC5 [YLR134W]

481. glutamine synthetase
   ammonium + L-glutamate + ATP => H+ + phosphate + L-glutamine + ADP  (cytoplasm)
   Genes: GLN1 [YPR035W]

482. anthranilate synthase
   chorismate + L-glutamine => pyruvate + H+ + L-glutamate + anthranilate  (cytoplasm)
   Genes: TRP2 [YER090W] and TRP3 [YKL211C]

483. histidinol-phosphate transaminase
   L-glutamate + 3-(imidazol-4-yl)-2-oxopropyl dihydrogen phosphate => 2-oxoglutarate + L-histidinol phosphate  (cytoplasm)
   Genes: HIS5 [YIL116W]

484. tyrosine transaminase
   2-oxoglutarate + L-tyrosine => L-glutamate + 3-(4-hydroxyphenyl)pyruvate  (cytoplasm)
   Genes: ARO8 [YGL202W]

485. tyrosine transaminase
   L-alanine + 3-(4-hydroxyphenyl)pyruvate => pyruvate + L-tyrosine  (cytoplasm)
   Genes: ARO9 [YHR137W]

486. tyrosyl-tRNA synthetase
   ATP + L-tyrosine + tRNA(Tyr) => AMP + diphosphate + Tyr-tRNA(Tyr)  (cytoplasm)
   Genes: TYS1 [YGR185C]

487. r_YAL038W_peptide_translation
   2006 H2O + 1003 ATP + 1003 GTP + 43 Ala-tRNA(Ala) + 24 Arg-tRNA(Arg) + 26 Asn-tRNA(Asn) + 32 Asp-tRNA(Asp) + 7 Cys-tRNA(Cys) + 10 Gln-tRNA(Gln) + 28 Glu-tRNA(Glu) + 34 Gly-tRNA(Gly) + 7 His-tRNA(His) + 37 Ile-tRNA(Ile) + 35 Leu-tRNA(Leu) + 37 Lys-tRNA(Lys) + 12 Met-tRNA(Met) + 15 Phe-tRNA(Phe) + 25 Pro-tRNA(Pro) + 27 Ser-tRNA(Ser) + 38 Thr-tRNA(Thr) + Trp-tRNA(Trp) + 15 Tyr-tRNA(Tyr) + 48 Val-tRNA(Val) => 2006 H+ + 2006 phosphate + 1003 ADP + 1003 GDP + 43 tRNA(Ala) + 24 tRNA(Arg) + 26 tRNA(Asn) + 32 tRNA(Asp) + 7 tRNA(Cys) + 10 tRNA(Gln) + 28 tRNA(Glu) + 34 tRNA(Gly) + 7 tRNA(His) + 37 tRNA(Ile) + 35 tRNA(Leu) + 37 tRNA(Lys) + 12 tRNA(Met) + 15 tRNA(Phe) + 25 tRNA(Pro) + 27 tRNA(Ser) + 38 tRNA(Thr) + tRNA(Trp) + 15 tRNA(Tyr) + 48 tRNA(Val) + YAL038W_peptide  (cytoplasm)

488. YAL038W folding into c
   YAL038W_peptide => YAL038W_folding  (cytoplasm)

489. r_0962_1_complex_formation
   4 YAL038W_folding => r_0962_1_complex  (cytoplasm)

490. YAL038W Misfolding
   YAL038W_folding => YAL038W_misfolding  (cytoplasm)

491. YAL038W Misfolding
   YAL038W_misfolding => YAL038W_subunit  (cytoplasm)

492. r_YAL038W_subunit_degradation
   650 H2O + 650 ATP + YAL038W_subunit => 650 H+ + 650 phosphate + 28 L-glutamate + 12 L-methionine + 43 L-alanine + 10 L-glutamine + 650 ADP + 32 L-aspartate + 34 L-glycine + 24 L-arginine + 26 L-asparagine + 27 L-serine + 7 L-cysteine + 7 L-histidine + 37 L-isoleucine + 25 L-proline + 38 L-threonine + L-tryptophan + 15 L-tyrosine + 35 L-leucine + 37 L-lysine + 15 L-phenylalanine + 48 L-valine  (cytoplasm)

493. L-Alanine:2-oxoglutarate aminotransferase
   2-oxoglutarate + L-alanine => pyruvate + L-glutamate  (cytoplasm)
   Genes: ALT2 [YDR111C]

494. isoleucine transaminase
   L-glutamate + (S)-3-methyl-2-oxopentanoate => 2-oxoglutarate + L-isoleucine  (cytoplasm)
   Genes: BAT2 [YJR148W]

495. valine transaminase
   2-oxoglutarate + L-valine => L-glutamate + 3-methyl-2-oxobutanoate  (cytoplasm)
   Genes: BAT2 [YJR148W]

496. 3-methyl-2-oxobutanoate decarboxylase
   H+ + 3-methyl-2-oxobutanoate => carbon dioxide + isobutyraldehyde  (cytoplasm)
   Genes: PDC6 [YGR087C]

497. aldehyde dehydrogenase (isobutyl alcohol, NAD)
   H+ + NADH + isobutyraldehyde => NAD + isobutanol  (cytoplasm)
   Genes: ADH5 [YBR145W]

498. aldehyde dehydrogenase (isobutyl alcohol, NAD)
   H+ + NADH + isobutyraldehyde => NAD + isobutanol  (cytoplasm)
   Genes: SFA1 [YDL168W]

499. aldehyde dehydrogenase (isobutyl alcohol, NAD)
   H+ + NADH + isobutyraldehyde => NAD + isobutanol  (cytoplasm)
   Genes: ADH1 [YOL086C]

500. aldehyde dehydrogenase (isobutyl alcohol, NADP)
   H+ + NADPH + isobutyraldehyde => NADP(+) + isobutanol  (cytoplasm)
   Genes: ADH7 [YCR105W]

501. aldehyde dehydrogenase (isobutyl alcohol, NADP)
   H+ + NADPH + isobutyraldehyde => NADP(+) + isobutanol  (cytoplasm)
   Genes: ADH6 [YMR318C]

502. 3-methyl-2-oxobutanoate decarboxylase
   H+ + 3-methyl-2-oxobutanoate => carbon dioxide + isobutyraldehyde  (cytoplasm)
   Genes: PDC1 [YLR044C]

503. 3-methyl-2-oxobutanoate decarboxylase
   H+ + 3-methyl-2-oxobutanoate => carbon dioxide + isobutyraldehyde  (cytoplasm)
   Genes: PDC5 [YLR134W]

504. valine transaminase
   L-glutamate + 3-methyl-2-oxobutanoate => 2-oxoglutarate + L-valine  (cytoplasm)
   Genes: BAT2 [YJR148W]

505. Deaminated glutathione amidase (dGSH amidase) (EC 3.5.1.-) (Nitrilase homolog 1)
   2-oxoglutarate + L-cysteinylglycine => H2O + N-(4-oxoglutarate)-L-cysteinylglycine  (cytoplasm)
   Genes: NIT2 [YJL126W]

506. Deaminated glutathione amidase (dGSH amidase) (EC 3.5.1.-) (Nitrilase homolog 1)
   H2O + N-(4-oxoglutarate)-L-cysteinylglycine => 2-oxoglutarate + L-cysteinylglycine  (cytoplasm)
   Genes: NIT2 [YJL126W]

507. Monoamide of a dicarboxylic acid amidohydrolase
   ammonium + 2-oxoglutarate => H2O + 2-Oxoglutaramate  (cytoplasm)
   Genes: NIT3 [YLR351C]

508. Monoamide of a dicarboxylic acid amidohydrolase
   H2O + 2-Oxoglutaramate => ammonium + 2-oxoglutarate  (cytoplasm)
   Genes: NIT3 [YLR351C]

509. phosphoglycerate dehydrogenase
   NAD + 2-hydroxyglutarate <=> H+ + NADH + 2-oxoglutarate  (cytoplasm)

510. beta-alanine:2-oxoglutarate aminotransferase
   2-oxoglutarate + beta-alanine <=> L-glutamate + 3-oxopropanoate  (cytoplasm)

511. phosphoserine transaminase
   L-glutamate + 3-phospho-hydroxypyruvate => 2-oxoglutarate + 3-phospho-serine  (cytoplasm)
   Genes: SER1 [YOR184W]

512. phosphoserine phosphatase (L-serine)
   H2O + 3-phospho-serine => phosphate + L-serine  (cytoplasm)
   Genes: SER2 [YGR208W]

513. L-serine deaminase
   L-serine => pyruvate + ammonium  (cytoplasm)
   Genes: CHA1 [YCL064C]

514. pyruvate decarboxylase
   pyruvate + H+ => carbon dioxide + acetaldehyde  (cytoplasm)
   Genes: PDC1 [YLR044C]

515. pyruvate decarboxylase
   pyruvate + H+ => carbon dioxide + acetaldehyde  (cytoplasm)
   Genes: PDC5 [YLR134W]

516. kynurenine aminotransferase
   pyruvate + L-kynurenine => L-alanine + kynurenic acid  (cytoplasm)
   Genes: BNA3 [YJL060W]

517. spontaneous kynurenic acid to quinaldic acid
   kynurenic acid => quinaldic acid  (cytoplasm)

518. phenylalanine transaminase
   pyruvate + L-phenylalanine => L-alanine + keto-phenylpyruvate  (cytoplasm)
   Genes: ARO9 [YHR137W]

519. phenylpyruvate decarboxylase
   H+ + keto-phenylpyruvate => carbon dioxide + phenylacetaldehyde  (cytoplasm)
   Genes: ARO10 [YDR380W]

520. aldehyde dehydrogenase (2-phenylethanol, NAD)
   H+ + NADH + phenylacetaldehyde => NAD + 2-phenylethanol  (cytoplasm)
   Genes: ADH5 [YBR145W]

521. aldehyde dehydrogenase (2-phenylethanol, NAD)
   H+ + NADH + phenylacetaldehyde => NAD + 2-phenylethanol  (cytoplasm)
   Genes: SFA1 [YDL168W]

522. aldehyde dehydrogenase (2-phenylethanol, NAD)
   H+ + NADH + phenylacetaldehyde => NAD + 2-phenylethanol  (cytoplasm)
   Genes: ADH1 [YOL086C]

523. aldehyde dehydrogenase (2-phenylethanol, NADP)
   H+ + NADPH + phenylacetaldehyde => NADP(+) + 2-phenylethanol  (cytoplasm)
   Genes: ADH7 [YCR105W]

524. aldehyde dehydrogenase (2-phenylethanol, NADP)
   H+ + NADPH + phenylacetaldehyde => NADP(+) + 2-phenylethanol  (cytoplasm)
   Genes: ADH6 [YMR318C]

525. aldehyde dehydrogenase (phenylacetaldehyde, NAD)
   NAD + H2O + phenylacetaldehyde => 2 H+ + NADH + phenylacetic acid  (cytoplasm)
   Genes: ALD3 [YMR169C]

526. 2-phenylacetamide amidohydrolase
   ammonium + phenylacetic acid => H2O + 2-Phenylacetamide  (cytoplasm)
   Genes: AMD2 [YDR242W]

527. 2-phenylacetamide amidohydrolase
   H2O + 2-Phenylacetamide => ammonium + phenylacetic acid  (cytoplasm)
   Genes: AMD2 [YDR242W]

528. R06790
   H+ + phenylacetic acid => 4-hydroxyphenyl acetate  (cytoplasm)

529. aldehyde dehydrogenase (phenylacetaldehyde, NAD)
   NAD + H2O + phenylacetaldehyde => 2 H+ + NADH + phenylacetic acid  (cytoplasm)
   Genes: ALD2 [YMR170C]

530. tryptophan transaminase
   L-tryptophan + keto-phenylpyruvate => indole-3-pyruvate + L-phenylalanine  (cytoplasm)
   Genes: ARO9 [YHR137W]

531. phenylalanyl-tRNA synthetase
   ATP + L-phenylalanine + tRNA(Phe) => AMP + diphosphate + Phe-tRNA(Phe)  (cytoplasm)
   Genes: FRS2 [YFL022C] and FRS1 [YLR060W]

532. r_YAL039C_peptide_translation
   1082 H2O + 541 ATP + 541 GTP + 13 Ala-tRNA(Ala) + 13 Arg-tRNA(Arg) + 10 Asn-tRNA(Asn) + 19 Asp-tRNA(Asp) + 4 Cys-tRNA(Cys) + 12 Gln-tRNA(Gln) + 18 Glu-tRNA(Glu) + 20 Gly-tRNA(Gly) + 8 His-tRNA(His) + 7 Ile-tRNA(Ile) + 17 Leu-tRNA(Leu) + 14 Lys-tRNA(Lys) + 15 Met-tRNA(Met) + 11 Phe-tRNA(Phe) + 25 Pro-tRNA(Pro) + 29 Ser-tRNA(Ser) + 7 Thr-tRNA(Thr) + 7 Trp-tRNA(Trp) + 4 Tyr-tRNA(Tyr) + 17 Val-tRNA(Val) => 1082 H+ + 1082 phosphate + 541 ADP + 541 GDP + 13 tRNA(Ala) + 13 tRNA(Arg) + 10 tRNA(Asn) + 19 tRNA(Asp) + 4 tRNA(Cys) + 12 tRNA(Gln) + 18 tRNA(Glu) + 20 tRNA(Gly) + 8 tRNA(His) + 7 tRNA(Ile) + 17 tRNA(Leu) + 14 tRNA(Lys) + 15 tRNA(Met) + 11 tRNA(Phe) + 25 tRNA(Pro) + 29 tRNA(Ser) + 7 tRNA(Thr) + 7 tRNA(Trp) + 4 tRNA(Tyr) + 17 tRNA(Val) + YAL039C_peptide  (cytoplasm)

533. leucyl-tRNA synthetase
   ATP + L-leucine + tRNA(Leu) => AMP + diphosphate + Leu-tRNA(Leu)  (cytoplasm)
   Genes: CDC60 [YPL160W]

534. r_YAL044C_peptide_translation
   686 H2O + 343 ATP + 343 GTP + 10 Ala-tRNA(Ala) + 5 Arg-tRNA(Arg) + 9 Asn-tRNA(Asn) + 8 Asp-tRNA(Asp) + 8 Gln-tRNA(Gln) + 17 Glu-tRNA(Glu) + 14 Gly-tRNA(Gly) + 3 His-tRNA(His) + 6 Ile-tRNA(Ile) + 16 Leu-tRNA(Leu) + 9 Lys-tRNA(Lys) + 6 Met-tRNA(Met) + 3 Phe-tRNA(Phe) + 7 Pro-tRNA(Pro) + 12 Ser-tRNA(Ser) + 14 Thr-tRNA(Thr) + 3 Trp-tRNA(Trp) + 6 Tyr-tRNA(Tyr) + 15 Val-tRNA(Val) => 686 H+ + 686 phosphate + 343 ADP + 343 GDP + 10 tRNA(Ala) + 5 tRNA(Arg) + 9 tRNA(Asn) + 8 tRNA(Asp) + 8 tRNA(Gln) + 17 tRNA(Glu) + 14 tRNA(Gly) + 3 tRNA(His) + 6 tRNA(Ile) + 16 tRNA(Leu) + 9 tRNA(Lys) + 6 tRNA(Met) + 3 tRNA(Phe) + 7 tRNA(Pro) + 12 tRNA(Ser) + 14 tRNA(Thr) + 3 tRNA(Trp) + 6 tRNA(Tyr) + 15 tRNA(Val) + YAL044C_peptide  (cytoplasm)

535. lysyl-tRNA synthetase
   ATP + L-lysine + tRNA(Lys) => AMP + diphosphate + Lys-tRNA(Lys)  (cytoplasm)
   Genes: KRS1 [YDR037W]

536. r_YAL053W_peptide_translation
   3138 H2O + 1569 ATP + 1569 GTP + 63 Ala-tRNA(Ala) + 27 Arg-tRNA(Arg) + 58 Asn-tRNA(Asn) + 36 Asp-tRNA(Asp) + 10 Cys-tRNA(Cys) + 30 Gln-tRNA(Gln) + 23 Glu-tRNA(Glu) + 30 Gly-tRNA(Gly) + 5 His-tRNA(His) + 51 Ile-tRNA(Ile) + 85 Leu-tRNA(Leu) + 35 Lys-tRNA(Lys) + 16 Met-tRNA(Met) + 62 Phe-tRNA(Phe) + 26 Pro-tRNA(Pro) + 72 Ser-tRNA(Ser) + 56 Thr-tRNA(Thr) + 9 Trp-tRNA(Trp) + 27 Tyr-tRNA(Tyr) + 63 Val-tRNA(Val) => 3138 H+ + 3138 phosphate + 1569 ADP + 1569 GDP + 63 tRNA(Ala) + 27 tRNA(Arg) + 58 tRNA(Asn) + 36 tRNA(Asp) + 10 tRNA(Cys) + 30 tRNA(Gln) + 23 tRNA(Glu) + 30 tRNA(Gly) + 5 tRNA(His) + 51 tRNA(Ile) + 85 tRNA(Leu) + 35 tRNA(Lys) + 16 tRNA(Met) + 62 tRNA(Phe) + 26 tRNA(Pro) + 72 tRNA(Ser) + 56 tRNA(Thr) + 9 tRNA(Trp) + 27 tRNA(Tyr) + 63 tRNA(Val) + YAL053W_peptide  (cytoplasm)

537. YAL053W signal peptide recognition
   YAL053W_peptide => YAL053W_translocate_1  (cytoplasm)

538. YAL053W signal peptide recognition
   YAL053W_translocate_1 => YAL053W_translocate_2  (cytoplasm)

539. Biding of YAL053W-SRPC-SRC to the translocator SEC61C SRCPC and SRC dissociation
   2 H2O + 2 GTP + YAL053W_translocate_2 => H+ + 2 phosphate + 2 GDP + YAL053W_translocate_3  (cytoplasm)

540. Biding of YAL053W-SRPC-SRC to the translocator SEC61C alternative SRCPC and SRC dissociation
   2 H2O + 2 GTP + YAL053W_translocate_2 => H+ + 2 phosphate + 2 GDP + YAL053W_translocate_3  (cytoplasm)

541. seryl-tRNA synthetase
   ATP + L-serine + tRNA(Ser) => AMP + diphosphate + Ser-tRNA(Ser)  (cytoplasm)
   Genes: SES1 [YDR023W]

542. r_YAL054C_peptide_translation
   2858 H2O + 1429 ATP + 1429 GTP + 56 Ala-tRNA(Ala) + 30 Arg-tRNA(Arg) + 23 Asn-tRNA(Asn) + 48 Asp-tRNA(Asp) + 7 Cys-tRNA(Cys) + 22 Gln-tRNA(Gln) + 38 Glu-tRNA(Glu) + 50 Gly-tRNA(Gly) + 20 His-tRNA(His) + 44 Ile-tRNA(Ile) + 58 Leu-tRNA(Leu) + 47 Lys-tRNA(Lys) + 9 Met-tRNA(Met) + 26 Phe-tRNA(Phe) + 40 Pro-tRNA(Pro) + 51 Ser-tRNA(Ser) + 47 Thr-tRNA(Thr) + 12 Trp-tRNA(Trp) + 31 Tyr-tRNA(Tyr) + 55 Val-tRNA(Val) => 2858 H+ + 2858 phosphate + 1429 ADP + 1429 GDP + 56 tRNA(Ala) + 30 tRNA(Arg) + 23 tRNA(Asn) + 48 tRNA(Asp) + 7 tRNA(Cys) + 22 tRNA(Gln) + 38 tRNA(Glu) + 50 tRNA(Gly) + 20 tRNA(His) + 44 tRNA(Ile) + 58 tRNA(Leu) + 47 tRNA(Lys) + 9 tRNA(Met) + 26 tRNA(Phe) + 40 tRNA(Pro) + 51 tRNA(Ser) + 47 tRNA(Thr) + 12 tRNA(Trp) + 31 tRNA(Tyr) + 55 tRNA(Val) + YAL054C_peptide  (cytoplasm)

543. YAL054C folding into c
   YAL054C_peptide => YAL054C_folding  (cytoplasm)

544. r_0112_1_complex_formation
   3 YAL054C_folding => r_0112_1_complex  (cytoplasm)

545. r_0113_complex_formation
   3 YAL054C_folding => r_0113_complex  (cytoplasm)

546. YAL054C Misfolding
   YAL054C_folding => YAL054C_misfolding  (cytoplasm)

547. YAL054C Misfolding
   YAL054C_misfolding => YAL054C_subunit  (cytoplasm)

548. r_YAL054C_subunit_degradation
   926 H2O + 926 ATP + YAL054C_subunit => 926 H+ + 926 phosphate + 38 L-glutamate + 9 L-methionine + 56 L-alanine + 22 L-glutamine + 926 ADP + 48 L-aspartate + 50 L-glycine + 30 L-arginine + 23 L-asparagine + 51 L-serine + 7 L-cysteine + 20 L-histidine + 44 L-isoleucine + 40 L-proline + 47 L-threonine + 12 L-tryptophan + 31 L-tyrosine + 58 L-leucine + 47 L-lysine + 26 L-phenylalanine + 55 L-valine  (cytoplasm)

549. arginase
   H2O + L-arginine => urea + ornithine  (cytoplasm)
   Genes: CAR1 [YPL111W]

550. ornithine carbamoyltransferase
   ornithine + carbamoyl phosphate => H+ + phosphate + L-citrulline  (cytoplasm)
   Genes: ARG3 [YJL088W]

551. argininosuccinate synthase
   ATP + L-aspartate + L-citrulline => H+ + AMP + diphosphate + (N(omega)-L-arginino)succinic acid  (cytoplasm)
   Genes: ARG1 [YOL058W]

552. argininosuccinate synthase
   H+ + AMP + diphosphate + (N(omega)-L-arginino)succinic acid => ATP + L-aspartate + L-citrulline  (cytoplasm)
   Genes: ARG1 [YOL058W]

553. asparagine synthase (glutamine-hydrolysing)
   H2O + L-glutamine + ATP + L-aspartate => H+ + L-glutamate + AMP + diphosphate + L-asparagine  (cytoplasm)
   Genes: ASN2 [YGR124W]

554. L-asparaginase
   H2O + L-asparagine => ammonium + L-aspartate  (cytoplasm)
   Genes: ASP1 [YDR321W]

555. asparagine synthase (glutamine-hydrolysing)
   H2O + L-glutamine + ATP + L-aspartate => H+ + L-glutamate + AMP + diphosphate + L-asparagine  (cytoplasm)
   Genes: ASN1 [YPR145W]

556. saccharopine dehydrogenase (NADP, L-glutamate forming)
   H+ + NADPH + L-glutamate + L-allysine => H2O + NADP(+) + L-saccharopine  (cytoplasm)
   Genes: LYS9 [YNR050C]

557. saccharopine dehydrogenase (NAD, L-lysine forming)
   NAD + H2O + L-saccharopine => H+ + NADH + 2-oxoglutarate + L-lysine  (cytoplasm)
   Genes: LYS1 [YIR034C]

558. tetrahydrofolate:L-glutamate gamma-ligase (ADP-forming)
   L-glutamate + ATP + THF => H+ + phosphate + ADP + 5,6,7,8-tetrahydrofolyl-L-glutamic acid  (cytoplasm)
   Genes: RMA1 [YKL132C]

559. tetrahydrofolate:L-glutamate gamma-ligase (ADP-forming)
   H+ + phosphate + ADP + 5,6,7,8-tetrahydrofolyl-L-glutamic acid => L-glutamate + ATP + THF  (cytoplasm)
   Genes: RMA1 [YKL132C]

560. tetrahydrofolate:L-glutamate gamma-ligase (ADP-forming)
   L-glutamate + ATP + THF => H+ + phosphate + ADP + 5,6,7,8-tetrahydrofolyl-L-glutamic acid  (cytoplasm)
   Genes: MET7 [YOR241W]

561. tetrahydrofolate:L-glutamate gamma-ligase (ADP-forming)
   H+ + phosphate + ADP + 5,6,7,8-tetrahydrofolyl-L-glutamic acid => L-glutamate + ATP + THF  (cytoplasm)
   Genes: MET7 [YOR241W]

562. D-ribose 5-phosphate,D-glyceraldehyde 3-phosphate pyridoxal 5-phosphate-lyase (glutamine-hydrolyzing)
   H+ + 3 H2O + phosphate + L-glutamate + pyridoxal 5'-phosphate => L-glutamine + glyceraldehyde 3-phosphate + aldehydo-D-ribose 5-phosphate  (cytoplasm)
   Genes: SNO2 [YNL334C] Closed in the default model.

563. transaldolase
   glyceraldehyde 3-phosphate + sedoheptulose 7-phosphate => D-erythrose 4-phosphate + D-fructose 6-phosphate  (cytoplasm)
   Genes: TAL1 [YLR354C]

564. sedoheptulose 1,7-bisphosphate D-glyceraldehyde-3-phosphate-lyase
   D-erythrose 4-phosphate + dihydroxyacetone phosphate => sedoheptulose 1,7-bisphosphate  (cytoplasm)
   Genes: FBA1 [YKL060C]

565. sedoheptulose 1,7-bisphosphate D-glyceraldehyde-3-phosphate-lyase
   sedoheptulose 1,7-bisphosphate => D-erythrose 4-phosphate + dihydroxyacetone phosphate  (cytoplasm)
   Genes: FBA1 [YKL060C]

566. transaldolase
   D-erythrose 4-phosphate + D-fructose 6-phosphate => glyceraldehyde 3-phosphate + sedoheptulose 7-phosphate  (cytoplasm)
   Genes: NQM1 [YGR043C]

567. transketolase 1
   glyceraldehyde 3-phosphate + sedoheptulose 7-phosphate => ribose-5-phosphate + D-xylulose 5-phosphate  (cytoplasm)
   Genes: TKL2 [YBR117C]

568. ribulose 5-phosphate 3-epimerase
   D-xylulose 5-phosphate => D-ribulose 5-phosphate  (cytoplasm)
   Genes: RPE1 [YJL121C]

569. ribulose 5-phosphate 3-epimerase
   D-ribulose 5-phosphate => D-xylulose 5-phosphate  (cytoplasm)
   Genes: RPE1 [YJL121C]

570. transketolase 1
   ribose-5-phosphate + D-xylulose 5-phosphate => glyceraldehyde 3-phosphate + sedoheptulose 7-phosphate  (cytoplasm)
   Genes: TKL2 [YBR117C]

571. transketolase 1
   glyceraldehyde 3-phosphate + sedoheptulose 7-phosphate => ribose-5-phosphate + D-xylulose 5-phosphate  (cytoplasm)
   Genes: TKL1 [YPR074C]

572. transketolase 1
   ribose-5-phosphate + D-xylulose 5-phosphate => glyceraldehyde 3-phosphate + sedoheptulose 7-phosphate  (cytoplasm)
   Genes: TKL1 [YPR074C]

573. transketolase 2
   D-fructose 6-phosphate + glyceraldehyde 3-phosphate => D-erythrose 4-phosphate + D-xylulose 5-phosphate  (cytoplasm)
   Genes: TKL2 [YBR117C]

574. transaldolase
   D-erythrose 4-phosphate + D-fructose 6-phosphate => glyceraldehyde 3-phosphate + sedoheptulose 7-phosphate  (cytoplasm)
   Genes: TAL1 [YLR354C]

575. transketolase 2
   D-fructose 6-phosphate + glyceraldehyde 3-phosphate => D-erythrose 4-phosphate + D-xylulose 5-phosphate  (cytoplasm)
   Genes: TKL1 [YPR074C]

576. transketolase 2
   D-erythrose 4-phosphate + D-xylulose 5-phosphate => D-fructose 6-phosphate + glyceraldehyde 3-phosphate  (cytoplasm)
   Genes: TKL2 [YBR117C]

577. glutamine-fructose-6-phosphate transaminase
   L-glutamine + D-fructose 6-phosphate => L-glutamate + alpha-D-glucosamine 6-phosphate  (cytoplasm)
   Genes: YMR084W

578. glucosamine-6-phosphate deaminase
   H2O + alpha-D-glucosamine 6-phosphate => ammonium + D-fructose 6-phosphate  (cytoplasm)

579. glutamine-fructose-6-phosphate transaminase
   L-glutamine + D-fructose 6-phosphate => L-glutamate + alpha-D-glucosamine 6-phosphate  (cytoplasm)
   Genes: GFA1 [YKL104C]

580. N-acetylglucosamine-6-phosphate synthase
   acetyl-CoA + alpha-D-glucosamine 6-phosphate => H+ + coenzyme A + N-acetyl-D-glucosamine 6-phosphate  (cytoplasm)
   Genes: GNA1 [YFL017C]

581. N-acetylglucosamine-6-phosphate synthase
   H+ + coenzyme A + N-acetyl-D-glucosamine 6-phosphate => acetyl-CoA + alpha-D-glucosamine 6-phosphate  (cytoplasm)
   Genes: GNA1 [YFL017C]

582. hydroxymethylglutaryl CoA synthase
   H2O + acetyl-CoA + acetoacetyl-CoA => H+ + coenzyme A + 3-hydroxy-3-methylglutaryl-CoA  (cytoplasm)
   Genes: ERG13 [YML126C]

583. hydroxymethylglutaryl CoA reductase
   2 H+ + 2 NADPH + 3-hydroxy-3-methylglutaryl-CoA => 2 NADP(+) + coenzyme A + (R)-mevalonate  (cytoplasm)
   Genes: HMG2 [YLR450W]

584. mevalonate kinase (atp)
   ATP + (R)-mevalonate => H+ + ADP + (R)-5-phosphomevalonic acid  (cytoplasm)
   Genes: ERG12 [YMR208W]

585. phosphomevalonate kinase
   ATP + (R)-5-phosphomevalonic acid => ADP + (R)-5-diphosphomevalonic acid  (cytoplasm)
   Genes: ERG8 [YMR220W]

586. mevalonate pyrophoshate decarboxylase
   ATP + (R)-5-diphosphomevalonic acid => phosphate + carbon dioxide + ADP + isopentenyl diphosphate  (cytoplasm)
   Genes: MVD1 [YNR043W]

587. dimethylallyltranstransferase
   isopentenyl diphosphate + prenyl diphosphate(3-) => diphosphate + geranyl diphosphate  (cytoplasm)
   Genes: ERG20 [YJL167W]

588. geranyltranstransferase
   geranyl diphosphate + isopentenyl diphosphate => diphosphate + farnesyl diphosphate  (cytoplasm)
   Genes: ERG20 [YJL167W]

589. farnesyltranstransferase
   isopentenyl diphosphate + farnesyl diphosphate => diphosphate + geranylgeranyl diphosphate  (cytoplasm)
   Genes: BTS1 [YPL069C]

590. geranylgeranyltranstransferase
   isopentenyl diphosphate + geranylgeranyl diphosphate => diphosphate + pentaprenyl diphosphate  (cytoplasm)

591. squalene synthase
   H+ + NADPH + 2 farnesyl diphosphate => NADP(+) + 2 diphosphate + squalene  (cytoplasm)
   Genes: ERG9 [YHR190W]

592. dehydrodolichyl diphosphate synthase
   13 isopentenyl diphosphate + farnesyl diphosphate => 13 diphosphate + Dehydrodolichol diphosphate  (cytoplasm)
   Genes: SRT1 [YMR101C]

593. polyprenyl diphosphate phosphatase
   Dehydrodolichol diphosphate => diphosphate + di-trans-poly-cis-polyprenol  (cytoplasm)

594. polyprenol reductase
   NADPH + di-trans-poly-cis-polyprenol => NADP(+) + dolichol  (cytoplasm)

595. dolichol kinase
   CTP + dolichol => H+ + CDP + dolichyl phosphate  (cytoplasm)
   Genes: SEC59 [YMR013C]

596. nucleoside diphosphatase
   H2O + CDP => H+ + phosphate + CMP  (cytoplasm)
   Genes: YND1 [YER005W]

597. nucleoside diphosphate kinase
   ATP + CDP => ADP + CTP  (cytoplasm)
   Genes: YNK1 [YKL067W]

598. choline phosphate cytididyltransferase
   H+ + choline phosphate + CTP => diphosphate + CDP-choline  (cytoplasm)
   Genes: PCT1 [YGR202C]

599. mevalonate kinase (ctp)
   CTP + (R)-mevalonate => H+ + CDP + (R)-5-phosphomevalonic acid  (cytoplasm)
   Genes: ERG12 [YMR208W]

600. nucleoside triphosphatase
   H2O + CTP => H+ + phosphate + CDP  (cytoplasm)
   Genes: YND1 [YER005W]

601. phosphoethanolamine cytidyltransferase
   H+ + CTP + O-phosphoethanolamine => diphosphate + CDP-ethanolamine  (cytoplasm)
   Genes: ECT1 [YGR007W]

602. Dolichol kinase
   CTP + dolichol => CDP + dolichyl phosphate  (cytoplasm)
   Genes: SEC59 [YMR013C]

603. UDP-N-acetyl-glucosamine-1-P transferase
   UDP-N-acetyl-alpha-D-glucosamine + dolichyl phosphate => UMP + N-acetyl-D-diglucosaminyldiphosphodolichol  (cytoplasm)
   Genes: ALG7 [YBR243C]

604. 5'-nucleotidase (UMP)
   H2O + UMP => phosphate + uridine  (cytoplasm)
   Genes: PHM8 [YER037W]

605. uridine kinase (ATP:uridine)
   ATP + uridine => H+ + ADP + UMP  (cytoplasm)
   Genes: DAS2 [YDR020C]

606. 5'-nucleotidase (UMP)
   H2O + UMP => phosphate + uridine  (cytoplasm)
   Genes: SDT1 [YGL224C]

607. uridine kinase (ATP:uridine)
   ATP + uridine => H+ + ADP + UMP  (cytoplasm)
   Genes: URK1 [YNR012W]

608. UMP kinase
   ATP + UMP => UDP + ADP  (cytoplasm)
   Genes: URA6 [YKL024C]

609. uridine kinase (GTP:uridine)
   uridine + GTP => H+ + UMP + GDP  (cytoplasm)
   Genes: DAS2 [YDR020C]

610. uridine kinase (GTP:uridine)
   uridine + GTP => H+ + UMP + GDP  (cytoplasm)
   Genes: URK1 [YNR012W]

611. pyrimidine-nucleoside phosphorylase (uracil)
   phosphate + uridine <=> uracil + alpha-D-ribose 1-phosphate(2-)  (cytoplasm)

612. uracil phosphoribosyltransferase
   PRPP + uracil => UMP + diphosphate  (cytoplasm)
   Genes: FUR1 [YHR128W]

613. yUMP synthetase
   uracil + ribose-5-phosphate => H2O + pseudouridine 5'-phosphate  (cytoplasm)
   Genes: DEG1 [YFL001W]

614. yUMP synthetase
   H2O + pseudouridine 5'-phosphate => uracil + ribose-5-phosphate  (cytoplasm)
   Genes: DEG1 [YFL001W]

615. phosphoribosylpyrophosphate synthetase
   ATP + ribose-5-phosphate => H+ + AMP + PRPP  (cytoplasm)
   Genes: PRS1 [YKL181W] and PRS3 [YHL011C]

616. guanine phosphoribosyltransferase
   PRPP + guanine => GMP + diphosphate  (cytoplasm)
   Genes: HPT1 [YDR399W]

617. NAPRtase
   H+ + PRPP + nicotinate => diphosphate + nicotinic acid D-ribonucleotide  (cytoplasm)
   Genes: NPT1 [YOR209C]

618. nicotinate-nucleotide adenylyltransferase
   H+ + ATP + nicotinic acid D-ribonucleotide => diphosphate + deamido-NAD(+)  (cytoplasm)
   Genes: NMA2 [YGR010W]

619. NAD synthase
   H2O + L-glutamine + ATP + deamido-NAD(+) => H+ + NAD + L-glutamate + AMP + diphosphate  (cytoplasm)
   Genes: QNS1 [YHR074W]

620. D-ribulose 5-phosphate,D-glyceraldehyde 3-phosphate pyridoxal 5-phosphate-lyase
   H+ + 3 H2O + phosphate + L-glutamate + pyridoxal 5'-phosphate => D-ribulose 5-phosphate + L-glutamine + glyceraldehyde 3-phosphate  (cytoplasm)
   Genes: SNZ3 [YFL059W] Closed in the default model.

621. D-ribulose 5-phosphate,D-glyceraldehyde 3-phosphate pyridoxal 5-phosphate-lyase
   D-ribulose 5-phosphate + L-glutamine + glyceraldehyde 3-phosphate => H+ + 3 H2O + phosphate + L-glutamate + pyridoxal 5'-phosphate  (cytoplasm)
   Genes: SNZ3 [YFL059W]

622. D-ribulose 5-phosphate,D-glyceraldehyde 3-phosphate pyridoxal 5-phosphate-lyase
   H+ + 3 H2O + phosphate + L-glutamate + pyridoxal 5'-phosphate => D-ribulose 5-phosphate + L-glutamine + glyceraldehyde 3-phosphate  (cytoplasm)
   Genes: SNZ2 [YNL333W] Closed in the default model.

623. D-ribulose 5-phosphate,D-glyceraldehyde 3-phosphate pyridoxal 5-phosphate-lyase
   D-ribulose 5-phosphate + L-glutamine + glyceraldehyde 3-phosphate => H+ + 3 H2O + phosphate + L-glutamate + pyridoxal 5'-phosphate  (cytoplasm)
   Genes: SNZ2 [YNL333W]

624. L-Alanine:2-oxoglutarate aminotransferase
   pyruvate + L-glutamate => 2-oxoglutarate + L-alanine  (cytoplasm)
   Genes: ALT2 [YDR111C]

625. triose-phosphate isomerase
   glyceraldehyde 3-phosphate => dihydroxyacetone phosphate  (cytoplasm)
   Genes: TPI1 [YDR050C]

626. glycerol-3-phosphate dehydrogenase (NAD)
   H+ + NADH + dihydroxyacetone phosphate => NAD + glycerol 3-phosphate  (cytoplasm)
   Genes: GPD1 [YDL022W]

627. glycerol-3-phosphate dehydrogenase (NAD)
   H+ + NADH + dihydroxyacetone phosphate => NAD + glycerol 3-phosphate  (cytoplasm)
   Genes: GPD2 [YOL059W]

628. triose-phosphate isomerase
   dihydroxyacetone phosphate => glyceraldehyde 3-phosphate  (cytoplasm)
   Genes: TPI1 [YDR050C]

629. D-ribose 5-phosphate,D-glyceraldehyde 3-phosphate pyridoxal 5-phosphate-lyase (glutamine-hydrolyzing)
   L-glutamine + glyceraldehyde 3-phosphate + aldehydo-D-ribose 5-phosphate => H+ + 3 H2O + phosphate + L-glutamate + pyridoxal 5'-phosphate  (cytoplasm)
   Genes: SNO3 [YFL060C]

630. D-ribose 5-phosphate,D-glyceraldehyde 3-phosphate pyridoxal 5-phosphate-lyase (glutamine-hydrolyzing)
   L-glutamine + glyceraldehyde 3-phosphate + aldehydo-D-ribose 5-phosphate => H+ + 3 H2O + phosphate + L-glutamate + pyridoxal 5'-phosphate  (cytoplasm)
   Genes: SNO2 [YNL334C]

631. methylglyoxal synthase
   dihydroxyacetone phosphate => phosphate + methylglyoxal  (cytoplasm)

632. L-lactaldehyde:NADP+ 1-oxidoreductase
   H+ + NADPH + methylglyoxal => NADP(+) + (S)-lactaldehyde  (cytoplasm)
   Genes: GRE3 [YHR104W]

633. lactaldehyde dehydrogenase
   NAD + H2O + (S)-lactaldehyde => 2 H+ + NADH + (S)-lactate  (cytoplasm)
   Genes: GRE2 [YOL151W]

634. L-lactaldehyde:NADP+ 1-oxidoreductase
   H+ + NADPH + methylglyoxal => NADP(+) + (S)-lactaldehyde  (cytoplasm)
   Genes: GRE2 [YOL151W]

635. lactoylglutathione lyase
   methylglyoxal + glutathione => (R)-S-lactoylglutathione  (cytoplasm)
   Genes: GLO1 [YML004C]

636. hydroxyacylglutathione hydrolase
   H2O + (R)-S-lactoylglutathione => (R)-lactate + H+ + glutathione  (cytoplasm)
   Genes: GLO2 [YDR272W]

637. (R)-lactate hydro-lyase
   (R)-lactate + H+ => H2O + methylglyoxal  (cytoplasm)
   Genes: HSP31 [YDR533C]

638. (R)-lactate hydro-lyase
   H2O + methylglyoxal => (R)-lactate + H+  (cytoplasm)
   Genes: HSP31 [YDR533C]

639. (R)-lactate hydro-lyase
   (R)-lactate + H+ => H2O + methylglyoxal  (cytoplasm)
   Genes: SNO4 [YMR322C]

640. (R)-lactate hydro-lyase
   H2O + methylglyoxal => (R)-lactate + H+  (cytoplasm)
   Genes: SNO4 [YMR322C]

641. (R)-lactate hydro-lyase
   (R)-lactate + H+ => H2O + methylglyoxal  (cytoplasm)
   Genes: HSP33 [YOR391C]

642. (R)-lactate hydro-lyase
   H2O + methylglyoxal => (R)-lactate + H+  (cytoplasm)
   Genes: HSP33 [YOR391C]

643. (R)-lactate hydro-lyase
   (R)-lactate + H+ => H2O + methylglyoxal  (cytoplasm)
   Genes: HSP32 [YPL280W]

644. (R)-lactate hydro-lyase
   H2O + methylglyoxal => (R)-lactate + H+  (cytoplasm)
   Genes: HSP32 [YPL280W]

645. glutathione peridoxase
   hydrogen peroxide + 2 glutathione => 2 H2O + glutathione disulfide  (cytoplasm)
   Genes: URE2 [YNL229C]

646. glutathione oxidoreductase
   H+ + NADPH + glutathione disulfide => NADP(+) + 2 glutathione  (cytoplasm)
   Genes: GRX1 [YCL035C] and GLR1 [YPL091W]

647. glutathione peridoxase
   hydrogen peroxide + 2 glutathione => 2 H2O + glutathione disulfide  (cytoplasm)
   Genes: GPX2 [YBR244W]

648. glutathione oxidoreductase
   H+ + NADPH + glutathione disulfide => NADP(+) + 2 glutathione  (cytoplasm)
   Genes: GRX3 [YDR098C] and GLR1 [YPL091W]

649. glutathione peridoxase
   hydrogen peroxide + 2 glutathione => 2 H2O + glutathione disulfide  (cytoplasm)
   Genes: GRX1 [YCL035C]

650. glutathione oxidoreductase
   H+ + NADPH + glutathione disulfide => NADP(+) + 2 glutathione  (cytoplasm)
   Genes: GRX2 [YDR513W] and GLR1 [YPL091W]

651. glutathione peridoxase
   hydrogen peroxide + 2 glutathione => 2 H2O + glutathione disulfide  (cytoplasm)
   Genes: GRX2 [YDR513W]

652. glutathione oxidoreductase
   H+ + NADPH + glutathione disulfide => NADP(+) + 2 glutathione  (cytoplasm)
   Genes: GRX4 [YER174C] and GLR1 [YPL091W]

653. glutathione peridoxase
   hydrogen peroxide + 2 glutathione => 2 H2O + glutathione disulfide  (cytoplasm)
   Genes: HYR1 [YIR037W]

654. glutathione peridoxase
   2 H2O + glutathione disulfide => hydrogen peroxide + 2 glutathione  (cytoplasm)
   Genes: URE2 [YNL229C] Closed in the default model.

655. glutathione peridoxase
   hydrogen peroxide + 2 glutathione => 2 H2O + glutathione disulfide  (cytoplasm)
   Genes: GPX1 [YKL026C]

656. glutathione peridoxase
   2 H2O + glutathione disulfide => hydrogen peroxide + 2 glutathione  (cytoplasm)
   Genes: GPX2 [YBR244W] Closed in the default model.

657. (5-glutamyl)-peptide:amino-acid 5-glutamyltransferase
   H2O + glutathione => L-glutamate + L-cysteinylglycine  (cytoplasm)
   Genes: DUG2 [YBR281C] and DUG3 [YNL191W]

658. Glutathione-specific gamma-glutamylcyclotransferase (Gamma-GCG) (EC 4.3.2.-)
   glutathione => L-cysteinylglycine + 5-oxo-L-proline  (cytoplasm)
   Genes: GCG1 [YER163C]

659. 5-oxo-L-proline amidohydrolase (ATP-hydrolysing)
   2 H2O + ATP + 5-oxo-L-proline => H+ + phosphate + L-glutamate + ADP  (cytoplasm)
   Genes: OXP1 [YKL215C]

660. Glutathione S-transferase 1 (EC 2.5.1.18) (GST-I)
   glutathione + RX => HX + R-S-glutathione  (cytoplasm)
   Genes: GTO3 [YMR251W]

661. Glutathione S-transferase 1 (EC 2.5.1.18) (GST-I)
   HX + R-S-glutathione => glutathione + RX  (cytoplasm)
   Genes: GTO3 [YMR251W]

662. Glutathione S-transferase 1 (EC 2.5.1.18) (GST-I)
   glutathione + RX => HX + R-S-glutathione  (cytoplasm)
   Genes: ECM4 [YKR076W]

663. Glutathione S-transferase 1 (EC 2.5.1.18) (GST-I)
   HX + R-S-glutathione => glutathione + RX  (cytoplasm)
   Genes: ECM4 [YKR076W]

664. glutathione:dehydroascorbate oxidoreductase
   2 glutathione + dehydroascorbate => glutathione disulfide + ascorbate  (cytoplasm)
   Genes: ECM4 [YKR076W]

665. glutathione peridoxase
   2 H2O + glutathione disulfide => hydrogen peroxide + 2 glutathione  (cytoplasm)
   Genes: GRX1 [YCL035C] Closed in the default model.

666. glutathione peridoxase
   2 H2O + glutathione disulfide => hydrogen peroxide + 2 glutathione  (cytoplasm)
   Genes: GRX2 [YDR513W] Closed in the default model.

667. glutathione peridoxase
   2 H2O + glutathione disulfide => hydrogen peroxide + 2 glutathione  (cytoplasm)
   Genes: HYR1 [YIR037W] Closed in the default model.

668. glutathione peridoxase
   2 H2O + glutathione disulfide => hydrogen peroxide + 2 glutathione  (cytoplasm)
   Genes: GPX1 [YKL026C] Closed in the default model.

669. glutathione:dehydroascorbate oxidoreductase
   glutathione disulfide + ascorbate => 2 glutathione + dehydroascorbate  (cytoplasm)
   Genes: ECM4 [YKR076W]

670. carbamoyl-phosphate synthase (glutamine-hydrolysing)
   H2O + L-glutamine + 2 ATP + bicarbonate => 2 H+ + phosphate + L-glutamate + 2 ADP + carbamoyl phosphate  (cytoplasm)
   Genes: URA2 [YJL130C] and CPA2 [YJR109C] and CPA1 [YOR303W]

671. aspartate carbamoyltransferase
   L-aspartate + carbamoyl phosphate => H+ + phosphate + N-carbamoyl-L-aspartate  (cytoplasm)
   Genes: URA2 [YJL130C]

672. dihydroorotase
   H+ + N-carbamoyl-L-aspartate => H2O + (S)-dihydroorotate  (cytoplasm)
   Genes: URA4 [YLR420W]

673. dihydroorotase
   H2O + (S)-dihydroorotate => H+ + N-carbamoyl-L-aspartate  (cytoplasm)
   Genes: URA4 [YLR420W]

674. CTP synthase (glutamine)
   H2O + L-glutamine + ATP + UTP => 2 H+ + phosphate + L-glutamate + ADP + CTP  (cytoplasm)
   Genes: URA7 [YBL039C]

675. CTP synthase (glutamine)
   H2O + L-glutamine + ATP + UTP => 2 H+ + phosphate + L-glutamate + ADP + CTP  (cytoplasm)
   Genes: URA8 [YJR103W]

676. glutaminase
   H2O + L-glutamine => ammonium + L-glutamate  (cytoplasm)
   Genes: SNO3 [YFL060C]

677. glutaminase
   H2O + L-glutamine => ammonium + L-glutamate  (cytoplasm)
   Genes: SNO2 [YNL334C]

678. phosphoribosylpyrophosphate amidotransferase
   H2O + L-glutamine + PRPP => L-glutamate + diphosphate + 5-phosphoribosylamine  (cytoplasm)
   Genes: ADE4 [YMR300C]

679. phosphoribosylglycinamidine synthetase
   ATP + L-glycine + 5-phosphoribosylamine => H+ + phosphate + ADP + 5-phospho-ribosyl-glycineamide  (cytoplasm)
   Genes: ADE57 [YGL234W]

680. nicotinate-nucleotide adenylyltransferase
   H+ + ATP + nicotinic acid D-ribonucleotide => diphosphate + deamido-NAD(+)  (cytoplasm)
   Genes: NMA1 [YLR328W]

681. nicotinate-nucleotide diphosphorylase (carboxylating)
   2 H+ + PRPP + quinolinate => carbon dioxide + diphosphate + nicotinic acid D-ribonucleotide  (cytoplasm)
   Genes: BNA6 [YFR047C]

682. xanthine phosphoribosyltransferase
   PRPP + 9H-xanthine => diphosphate + xanthosine-5-phosphate  (cytoplasm)
   Genes: XPT1 [YJR133W]

683. phosphoribosylpyrophosphate synthetase
   ATP + ribose-5-phosphate => H+ + AMP + PRPP  (cytoplasm)
   Genes: PRS1 [YKL181W] and PRS4 [YBL068W]

684. phosphoribosylpyrophosphate synthetase
   ATP + ribose-5-phosphate => H+ + AMP + PRPP  (cytoplasm)
   Genes: PRS2 [YER099C] and PRS5 [YOL061W]

685. phosphoribosylpyrophosphate synthetase
   ATP + ribose-5-phosphate => H+ + AMP + PRPP  (cytoplasm)
   Genes: PRS4 [YBL068W] and PRS5 [YOL061W]

686. ribose-5-phosphate isomerase
   ribose-5-phosphate => D-ribulose 5-phosphate  (cytoplasm)
   Genes: RKI1 [YOR095C]

687. yUMP synthetase
   uracil + ribose-5-phosphate => H2O + pseudouridine 5'-phosphate  (cytoplasm)
   Genes: PUS2 [YGL063W]

688. yUMP synthetase
   H2O + pseudouridine 5'-phosphate => uracil + ribose-5-phosphate  (cytoplasm)
   Genes: PUS2 [YGL063W]

689. yUMP synthetase
   uracil + ribose-5-phosphate => H2O + pseudouridine 5'-phosphate  (cytoplasm)
   Genes: PUS4 [YNL292W]

690. yUMP synthetase
   H2O + pseudouridine 5'-phosphate => uracil + ribose-5-phosphate  (cytoplasm)
   Genes: PUS4 [YNL292W]

691. yUMP synthetase
   uracil + ribose-5-phosphate => H2O + pseudouridine 5'-phosphate  (cytoplasm)
   Genes: PUS1 [YPL212C]

692. yUMP synthetase
   H2O + pseudouridine 5'-phosphate => uracil + ribose-5-phosphate  (cytoplasm)
   Genes: PUS1 [YPL212C]

693. uridine hydrolase
   H2O + uridine => uracil + D-ribose  (cytoplasm)
   Genes: URH1 [YDR400W]

694. ribokinase
   ATP + D-ribose => H+ + ADP + ribose-5-phosphate  (cytoplasm)
   Genes: RBK1 [YCR036W]